Reactions with no subsystem in Cutibacterium acnes HL053PA2
Subsystem of AGORA2 Cutibacterium acnes HL053PA2, a genome-scale metabolic model of Cutibacterium acnes HL053PA2, version 2.01. It holds 23 reactions and 54 genes.

1. ATP synthase (four protons for one ATP) (ATPS4), EC 3.6.3.14
   ADP [cytosol] + 4 proton [extracellular space] + hydrogenphosphate [cytosol] -> ATP [cytosol] + Water [cytosol] + 3 proton [cytosol]
   Genes: unknown gene and HMPREF9565_RS04165 and unknown gene and HMPREF9565_RS04160 and (HMPREF9565_RS04145 or WP_002516827.1) and HMPREF9565_RS04155 and HMPREF9565_RS04185 and unknown gene and HMPREF9565_RS04150

2. cytochrome-c oxidase (2 protons) (CYO1b), EC 1.9.3.1
   2 Ferrocytochrome C + 2 proton + 0.5 O2 -> 2 Ferricytochrome c + Water  (cytosol)
   Genes: HMPREF9565_RS01600 or HMPREF9565_RS01605 or HMPREF9565_RS01665

3. cytochrome-c oxidase (H+/e- = 2) (CYOO3), EC 1.9.3.1
   2 Ferrocytochrome C [cytosol] + 6 proton [cytosol] + 0.5 O2 [cytosol] -> 2 Ferricytochrome c [cytosol] + Water [cytosol] + 4 proton [extracellular space]
   Genes: HMPREF9565_RS01600 and HMPREF9565_RS01665 and unknown gene and HMPREF9565_RS01605

4. cytochrome oxidase bd (ubiquinol-8: 2 protons) (CYTBD), EC 1.10.3.14
   2 proton [cytosol] + 0.5 O2 [cytosol] + Ubiquinol-8 [cytosol] -> Water [cytosol] + 2 proton [extracellular space] + Ubiquinone-8 [cytosol]
   Genes: 765067.3.873.peg or 765067.3.874_17.peg

5. Fe2 NAD oxidoreductase (FE2DH)
   2 Fe2+ + proton + Nicotinamide adenine dinucleotide <-> 2 Fe3+ + Nicotinamide adenine dinucleotide - reduced  (cytosol)
   Genes: HMPREF9565_RS09305

6. bio1
   0.0079397 10-Formyltetrahydrofolate + 0.0079397 2-Demethylmenaquinone 8 + 0.0079397 5-Methyltetrahydrofolate + 0.0079397 acyl carrier protein + 0.0018061 Peptidoglycan polymer (n subunits) + 0.0079397 Adenosylcobalamin + 0.0018061 Anteisoheptadecanoyllipoteichoic acid (n=24), linked, unsubstituted + 0.0018061 Anteisoheptadecanoyllipoteichoic acid (n=24), linked, N-acetyl-D-glucosamine + 0.0018061 Anteisoheptadecanoyllipoteichoic acid (n=24), linked, D-alanine substituted + 0.0018061 Anteisoheptadecanoyllipoteichoic acid (n=24), linked, glucose substituted + 0.26756 L-alanine + 0.0079397 S-Adenosyl-L-methionine + 0.1934 L-arginine + 0.14833 L-asparagine + 0.14833 L-aspartate + 41.2914 ATP + 0.0079397 calcium(2+) + 0.0079397 Chloride + 0.0085871 cardiolipin (tetraoctadecanoyl, n-C18:0) + 0.0085871 cardiolipin (14-methyl-hexadecanoyl, anteiso-C17) + 0.0085871 cardiolipin (15-methyl-hexadecanoyl, iso-C17) + 0.0079397 Coenzyme A + 0.0079397 Co2+ + 0.026124 CTP + 0.0079397 Cu2+ + 0.056954 L-cysteine + 0.010721 dATP + 0.016149 dCTP + 0.016149 dGTP + DNA replication + 0.010721 dTTP + 0.0079397 Flavin adenine dinucleotide oxidized + 0.0079397 Fe2+ + 0.0079397 Fe3+ + 0.261 L-glutamine + 0.261 L-glutamate + 0.40933 Glycine + 0.0018061 glycerol teichoic acid (n=45), linked, unsubstituted + 0.0018061 glycerol teichoic acid (n=45), linked, D-ala substituted + 0.0018061 glycerol teichoic acid (n=45), linked, glucose substituted + 0.0079397 Reduced glutathione + 0.042403 GTP + 41.257 proton + 0.081948 L-histidine + 0.0018061 Isoheptadecanoyllipoteichoic acid (n=24), linked, unsubstituted + 0.0018061 Isoheptadecanoyllipoteichoic acid (n=24), linked, N-acetyl-D-glucosamine + 0.0018061 Isoheptadecanoyllipoteichoic acid (n=24), linked, D-alanine substituted + 0.0018061 Isoheptadecanoyllipoteichoic acid (n=24), linked, glucose substituted + 0.27043 L-isoleucine + 0.0079397 potassium + 0.34746 L-leucine + 0.3237 L-lysine + 0.1135 L-methionine + 0.0079397 magnesium + 0.0079397 Mn2+ + 0.0079397 Menaquinone 8 + 0.0079397 Nicotinamide adenine dinucleotide + 0.0079397 Nicotinamide adenine dinucleotide phosphate + 0.0085871 phosphatidylethanolamine (dioctadecanoyl, n-C18:0) + 0.0085871 Phosphatidylethanolamine (14-methyl-hexadecanoyl, anteiso-C17) + 0.0085871 Phosphatidylethanolamine (15-methyl-hexadecanoyl, iso-C17) + 0.0085871 Phosphatidylglycerol (dioctadecanoyl, n-C18:0) + 0.0085871 Phosphatidylglycerol (14-methyl-hexadecanoyl, anteiso-C17) + 0.0085871 Phosphatidylglycerol (15-methyl-hexadecanoyl, iso-C17) + 0.17619 L-phenylalanine + 0.0079397 Protoheme + 0.16103 L-proline + Protein biosynthesis + 0.0079397 Putrescine + 0.0079397 Pyridoxal 5-phosphate + 0.0079397 Ubiquinone-8 + 0.0079397 Riboflavin + RNA transcription + 0.21675 L-serine + 0.0079397 Siroheme + 0.0079397 sulfate + 0.0079397 Spermidine + 0.0018061 Stearoyllipoteichoic acid (n=24), linked, unsubstituted + 0.0018061 Stearoyllipoteichoic acid (n=24), linked, N-acetyl-D-glucosamine + 0.0018061 Stearoyllipoteichoic acid (n=24), linked, D-alanine substituted + 0.0018061 Stearoyllipoteichoic acid (n=24), linked, glucose substituted + 0.0018061 minor teichoic acid (acetylgalactosamine glucose phosphate, n=30) + 0.0079397 5,6,7,8-Tetrahydrofolate + 0.0079397 Thiamine diphosphate + 0.18684 L-threonine + 0.054496 L-tryptophan + 0.11104 L-tyrosine + 0.0018061 Undecaprenyl diphosphate + 0.001806 UDP-D-glucuronate + 0.028225 UTP + 0.30772 L-valine + 0.0079397 Zinc -> 0.0072242 Peptidoglycan polymer (n-1 subunits) + 41.257 ADP + 0.0079397 apoprotein + Produced biomass + 0.0079397 Cobinamide + 0.0079397 5,6-Dimethylbenzimidazole + 45.354 Water + 41.2491 hydrogenphosphate + 0.18489 Diphosphate  (cytosol)

7. flavin reductase (NAD) (FLVRx), EC 1.5.1.36, 1.5.1.41
   proton + Nicotinamide adenine dinucleotide - reduced + Riboflavin -> Nicotinamide adenine dinucleotide + Reduced riboflavin  (cytosol)
   Genes: HMPREF9565_RS00755

8. hydrogenase (ubiquinone-8: 2 protons) (HYD1), EC 1.12.99.6
   Hydrogen [cytosol] + 2 proton [cytosol] + Ubiquinone-8 [cytosol] -> 2 proton [extracellular space] + Ubiquinol-8 [cytosol]
   Genes: unknown genes and HMPREF9565_RS07140

9. NADH dehydrogenase (ubiquinone-8 ) (NADH5), EC 1.6.5.3
   proton + Nicotinamide adenine dinucleotide - reduced + Ubiquinone-8 -> Nicotinamide adenine dinucleotide + Ubiquinol-8  (cytosol)
   Genes: WP_002516021.1 or WP_002517111.1 or WP_002515932.1 or WP_002516088.1 or WP_002516075.1 or HMPREF9565_RS07255

10. NADH dehydrogenase (ubiquinone-8 & 3.5 protons) (NADH6), EC 1.6.5.3
   4.5 proton [cytosol] + Nicotinamide adenine dinucleotide - reduced [cytosol] + Ubiquinone-8 [cytosol] -> 3.5 proton [extracellular space] + Nicotinamide adenine dinucleotide [cytosol] + Ubiquinol-8 [cytosol]
   Genes: HMPREF9565_RS10910 and (HMPREF9565_RS00020 or HMPREF9565_RS10945) and HMPREF9565_RS10935 and (HMPREF9565_RS10940 or HMPREF9565_RS06665) and HMPREF9565_RS10925 and (HMPREF9565_RS10950 or HMPREF9565_RS00015) and (HMPREF9565_RS10915 or HMPREF9565_RS00025) and HMPREF9565_RS10930 and HMPREF9565_RS10890 and HMPREF9565_RS10955 and HMPREF9565_RS10905 and HMPREF9565_RS10895 and HMPREF9565_RS10900 and HMPREF9565_RS10920

11. Nitrate reductase (Ubiquinol-8) (NO3R1), EC 1.7.99.4
   2 proton [cytosol] + Nitrate [cytosol] + Ubiquinol-8 [cytosol] -> Water [cytosol] + 2 proton [extracellular space] + Nitrite [cytosol] + Ubiquinone-8 [cytosol]
   Genes: 765067.3.1217_3.peg or 765067.3.1218_4.peg or 765067.3.1219_2.peg or 765067.3.1220_1.peg

12. sn-glycerol 3-phosphate:quinone oxidoreductase (SNG3PQOR)
   Glycerol 3-phosphate + Chinone <-> Dihydroxyacetone phosphate + Hydroquinone  (cytosol)
   Genes: WP_002526104.1

13. Cytochrome oxidase, proton pump (Menaquinol) (CYOmq), EC 1.10.3.12
   4 proton [cytosol] + Menaquinol 8 [cytosol] + 0.5 O2 [cytosol] -> Water [cytosol] + 4 proton [extracellular space] + Menaquinone 8 [cytosol]
   Genes: 765067.3.2073_7.peg or 765067.3.2085_8.peg or 765067.3.2086_6.peg or 765067.3.2087_5.peg

14. NADH dehydrogenase (menaquinone-8 & 0 protons) (NADH10), EC 1.6.5.3
   proton + Menaquinone 8 + Nicotinamide adenine dinucleotide - reduced -> Menaquinol 8 + Nicotinamide adenine dinucleotide  (cytosol)
   Genes: HMPREF9565_RS07255 or WP_002516075.1 or WP_002516088.1 or WP_002515932.1 or WP_002517111.1 or WP_002516021.1

15. cytochrome oxidase bd (menaquinol-8: 2 protons) (CYTBD2), EC 1.10.3.12
   2 proton [cytosol] + Menaquinol 8 [cytosol] + 0.5 O2 [cytosol] -> Water [cytosol] + 2 proton [extracellular space] + Menaquinone 8 [cytosol]
   Genes: 765067.3.873.peg or 765067.3.874_17.peg

16. Dimethyl sulfoxide reductase (Menaquinol 8) (DMSOR1), EC 1.8.5.3
   Dimethyl sulfoxide + Menaquinol 8 -> Dimethyl sulfide + Water + Menaquinone 8  (cytosol)
   Genes: HMPREF9565_RS05560 and HMPREF9565_RS05550 and HMPREF9565_RS05555

17. Dimethyl sulfoxide reductase (Menaquinol) (DMSORmq)
   Dimethyl sulfoxide [extracellular space] + Menaquinol 8 [cytosol] -> Dimethyl sulfide [extracellular space] + Water [extracellular space] + Menaquinone 8 [cytosol]
   Genes: 765067.3.1225_18.peg or 765067.3.1226_17.peg or 765067.3.1227_13.peg

18. Nitrate reductase (Menaquinol-8) (NO3R2), EC 1.7.99.4
   2 proton [cytosol] + Menaquinol 8 [cytosol] + Nitrate [cytosol] -> Water [cytosol] + 2 proton [extracellular space] + Menaquinone 8 [cytosol] + Nitrite [cytosol]
   Genes: 765067.3.1217_3.peg or 765067.3.1218_4.peg or 765067.3.1219_2.peg or 765067.3.1220_1.peg

19. Trimethylamine N-oxide reductase (menaquinol 8) (TMAOR1), EC 1.6.6.9
   proton + Menaquinol 8 + Trimethylamine N-oxide -> Water + Menaquinone 8 + trimethylamine  (cytosol)
   Genes: HMPREF9565_RS05555 and HMPREF9565_RS05550 and HMPREF9565_RS05560

20. Dimethyl sulfoxide reductase (Demethylmenaquinol 8) (DMSOR2), EC 1.8.5.3
   2-Demethylmenaquinol 8 + Dimethyl sulfoxide -> 2-Demethylmenaquinone 8 + Dimethyl sulfide + Water  (cytosol)
   Genes: HMPREF9565_RS05560 and HMPREF9565_RS05550 and HMPREF9565_RS05555

21. NADH dehydrogenase (demethylmenaquinone-8 & 0 protons) (NADH9), EC 1.6.5.3
   2-Demethylmenaquinone 8 + proton + Nicotinamide adenine dinucleotide - reduced -> 2-Demethylmenaquinol 8 + Nicotinamide adenine dinucleotide  (cytosol)
   Genes: WP_002516088.1 or WP_002515932.1 or HMPREF9565_RS07255 or WP_002516075.1 or WP_002516021.1 or WP_002517111.1

22. Dimethyl sulfoxide reductase (2-demethylmenaquinone) (DMSORdmq)
   2-Demethylmenaquinol 8 [cytosol] + Dimethyl sulfoxide [extracellular space] -> 2-Demethylmenaquinone 8 [cytosol] + Dimethyl sulfide [extracellular space] + Water [extracellular space]
   Genes: 765067.3.1225_18.peg or 765067.3.1226_17.peg or 765067.3.1227_13.peg

23. Trimethylamine N-oxide reductase (demethylmenaquinol 8) (TMAOR2), EC 1.6.6.9
   2-Demethylmenaquinol 8 + proton + Trimethylamine N-oxide -> 2-Demethylmenaquinone 8 + Water + trimethylamine  (cytosol)
   Genes: HMPREF9565_RS05560 and HMPREF9565_RS05550 and HMPREF9565_RS05555